AGORA2 Raoultella ornithinolytica B6: Beta-alanine metabolism
Organism: Raoultella ornithinolytica B6
5 reactions and 11 genes.

1. Aminobutyraldehyde Dehydrogenase, EC 1.2.1.-, 1.2.1.19, 1.2.1.3
   4-Aminobutanal + Water + Nicotinamide adenine dinucleotide -> 4-Aminobutanoate + 2 proton + Nicotinamide adenine dinucleotide - reduced  (cytosol)
   Genes: (BN1645_RS23435 or BN1645_RS01145 or BN1645_RS13680 or BN1645_RS12855 or BN1645_RS02450 or BN1645_RS25395 or BN1645_RS23810) or (BN1645_RS08180 or BN1645_RS08155)

2. 4-Aminobutyraldehyde:nad[c]+ oxidoreductase, EC 1.2.1.3
   4-Aminobutanal + Water + Nicotinamide adenine dinucleotide phosphate <-> 4-Aminobutanoate + 2 proton + Nicotinamide adenine dinucleotide phosphate - reduced  (cytosol)
   Genes: BN1645_RS13680 or BN1645_RS23435 or BN1645_RS01145 or BN1645_RS23810 or BN1645_RS25395 or BN1645_RS12855 or BN1645_RS02450

3. Aspartate 1-Decarboxylase, EC 4.1.1.11, 4.1.1.15
   L-aspartate + proton -> beta-alanine + Carbon dioxide  (cytosol)
   Genes: BN1645_RS15735

4. B-alanine-pyruvate aminotransferase, EC 2.6.1.18
   beta-alanine + Pyruvate <-> L-alanine + 3-oxopropanoate  (cytosol)
   Genes: BN1645_RS23430

5. Beta-Aminopropion Aldehyde:NAD+ Oxidoreductase
   beta-Aminopropion aldehyde + Water + Nicotinamide adenine dinucleotide -> beta-alanine + 2 proton + Nicotinamide adenine dinucleotide - reduced  (cytosol)
   Genes: BN1645_RS02450 or BN1645_RS12855 or BN1645_RS23810 or BN1645_RS25395 or BN1645_RS23435 or BN1645_RS01145 or BN1645_RS13680

Genes: BN1645_RS23435, BN1645_RS01145, BN1645_RS13680, BN1645_RS12855, BN1645_RS02450, BN1645_RS25395, BN1645_RS23810, BN1645_RS08180, BN1645_RS08155, BN1645_RS23430, BN1645_RS15735